KG10 (YunliEricHsieh/IMIC): Riboflavin metabolism
Organism: an organism or community that the file does not name
9 reactions and 5 genes.
The model file names no subsystems; reactions are grouped by the subsystem or pathway that their identifiers have in BiGG, VMH, KEGG or MetaCyc, so a group may be only a fragment of its pathway.

1. D-ribulose 5-phosphate formate-lyase (L-3,4-dihydroxybutan-2-one 4-phosphate-forming), EC 4.1.99.12
   D-Ribulose5-phosphate -> Formate + H+ + 3-4-dihydroxy-2-butanone4-phosphate  (cytosol)
   Genes: gene-HLX51_10840

2. 5-amino-6-(D-ribitylamino)uracil butanedionetransferase, EC 2.5.1.78
   4--1-D-Ribitylamino-5-aminouracil + 3-4-dihydroxy-2-butanone4-phosphate -> 2 H2O + Phosphate + H+ + 6-7-Dimethyl-8--1-D-ribityllumazine  (cytosol)
   Genes: gene-HLX51_10835

3. 6,7-Dimethyl-8-(1-D-ribityl)lumazine:6,7-dimethyl-8-(1-D-ribityl)lumazine 2,3-butanediyltransferase, EC 2.5.1.9
   H+ + 2 6-7-Dimethyl-8--1-D-ribityllumazine -> Riboflavin + 4--1-D-Ribitylamino-5-aminouracil  (cytosol)
   Genes: gene-HLX51_10845

4. ATP:riboflavin 5'-phosphotransferase, EC 2.7.1.26
   ATP + Riboflavin <-> ADP + FMN + H+  (cytosol)
   Genes: gene-HLX51_11025

5. ATP:FMN adenylyltransferase, EC 2.7.7.2
   ATP + FMN -> PPi + FAD  (cytosol)
   Genes: gene-HLX51_11025

6. GTP 7,8-8,9-dihydrolase (diphosphate-forming), EC 3.5.4.25
   3 H2O + GTP -> PPi + Formate + 3 H+ + 2,5-Diamino-6-(5'-phosphoribosylamino)-4-pyrimidineone  (cytosol)
   Genes: gene-HLX51_10840

7. 2,5-Diamino-6-hydroxy-4-(5-phosphoribosylamino)-pyrimidine 2-aminohydrolase, EC 3.5.4.26
   H2O + H+ + 2,5-Diamino-6-(5'-phosphoribosylamino)-4-pyrimidineone -> NH3 + 5-Amino-6--5-phosphoribosylaminouracil  (cytosol)
   Genes: gene-HLX51_10850

8. 5-amino-6-(5-phosphoribitylamino)uracil:NADP+ 1'-oxidoreductase, EC 1.1.1.193
   NADP + 5-Amino-6--5-phosphoribitylaminouracil <-> NADPH + H+ + 5-Amino-6--5-phosphoribosylaminouracil  (cytosol)
   Genes: gene-HLX51_10850

9. 2,5-diamino-6-ribitylamino-4(3H)-pyrimidinone 5'-phosphate deaminase, EC 3.5.4.-
   H2O + H+ + 2,5-diamino-6-ribitylamino-4(3H)-pyrimidinone 5'-phosphate -> NH3 + 5-Amino-6--5-phosphoribitylaminouracil  (cytosol)
   Genes: gene-HLX51_10850

Genes: gene-HLX51_10840, gene-HLX51_11025, gene-HLX51_10835, gene-HLX51_10845, gene-HLX51_10850